5'-Deoxyadenosine salvage in Arabidopsis thaliana
Subsystem of Model Exported from COBRA Toolbox (emilpaulitz/PCM), a genome-scale metabolic model of Arabidopsis thaliana. It holds 4 reactions and 1 gene.

reaction | equation | compartment | EC | gene rule | PMID
R12612: 5-deoxy-D-ribulose 1-phosphate acetaldehyde-lyase (glycerone-phosphate-forming) | 5-Deoxy-D-ribulose 1-phosphate + 0.542616 prot_Q9FN41 → 2 H+, proton + Acetaldehyde + glycerone phosphate | chloroplast | 4.1.2.62 | AT5G53850 [At5g53850] | -
R12612_REV: 5-deoxy-D-ribulose 1-phosphate acetaldehyde-lyase (glycerone-phosphate-forming) (reversible) | 2 H+, proton + Acetaldehyde + glycerone phosphate + 0.527856 prot_Q9FN41 → 5-Deoxy-D-ribulose 1-phosphate | chloroplast | 4.1.2.62 | AT5G53850 [At5g53850] | -
phosph_5dAdo_h: 5'-Deoxyadenosine phosphorylase | Orthophosphate + 2 H+, proton + 5'-Deoxyadenosine + 0.951532 prot_Q9FN41 → Adenine + 5-Deoxyribose-1-phosphate | chloroplast | - | AT5G53850 [At5g53850] | -
isom_dR1P_h: D-5-Deoxyribose 1-phosphate isomerase | 5-Deoxyribose-1-phosphate + 0.951532 prot_Q9FN41 → 5-Deoxy-D-ribulose 1-phosphate | chloroplast | - | AT5G53850 [At5g53850] | -